AGORA 1.03 Aeromonas hydrophila subsp. hydrophila ATCC 7966: genome-scale metabolic model of Aeromonas hydrophila subsp. hydrophila ATCC 7966
AGORA reconstructs the metabolism of human gut microbes semi-automatically (Magnusdottir et al. 2017, PMID 27893703).

The model has 1588 reactions, 1280 metabolites and 1100 genes. Metabolites by compartment: cytosol 1131, extracellular space 149.

Subsystems (reactions, genes):
- Glycerophospholipid metabolism: 183, 28
- Transport, extracellular: 175, 160
- Exchange/demand reaction: 157, 105
- Fatty acid synthesis: 138, 25
- Nucleotide interconversion: 84, 54
- Valine, leucine, and isoleucine metabolism: 44, 39
- Glycolysis/gluconeogenesis: 37, 44
- Cell wall biosynthesis: 34, 24
- Arginine and proline metabolism: 32, 29
- Folate metabolism: 30, 29
- Lipopolysaccharide biosynthesis: 30, 20
- Ubiquinone and other terpenoid-quinone biosynthesis: 24, 21
- Methionine and cysteine metabolism: 24, 27
- Pyrimidine synthesis: 24, 18
- Citric acid cycle: 23, 33
- Pyruvate metabolism: 21, 36
- NAD metabolism: 21, 21
- Glycine, serine, alanine, and threonine metabolism: 20, 33
- Pentose phosphate pathway: 19, 20
- Vitamin B12 metabolism: 18, 10
- Peptide metabolism: 18, 7
- Starch and sucrose metabolism: 18, 14
- Histidine metabolism: 18, 18
- Reactions with no subsystem: 18, 42
- Phenylalanine metabolism: 16, 21
- Vitamin B2 metabolism: 15, 21
- Pyrimidine catabolism: 15, 12
- Vitamin B6 metabolism: 14, 19
- Tryptophan metabolism: 14, 12
- Terpenoid backbone biosynthesis: 14, 7
- CoA synthesis: 13, 11
- Propanoate metabolism: 13, 25
- Aminosugar metabolism: 13, 16
- Purine synthesis: 13, 14
- Alanine and aspartate metabolism: 13, 21
- Purine catabolism: 12, 19
- Fructose and mannose metabolism: 12, 13
- Lysine metabolism: 11, 9
- Glutamate metabolism: 11, 14
- Thiamine metabolism: 11, 7
- Sulfur metabolism: 10, 14
- Tyrosine metabolism: 9, 9
- Butanoate metabolism: 9, 9
- Fatty acid oxidation: 9, 9
- Biotin metabolism: 9, 11
- Heme synthesis: 9, 9
- Nitrogen metabolism: 9, 26
- Glutathione metabolism: 8, 13
- Urea cycle: 8, 8
- Galactose metabolism: 8, 10
- Glyoxylate and dicarboxylate metabolism: 7, 12
- Pentose and glucuronate interconversions: 7, 11
- beta-Alanine metabolism: 6, 10
- Unassigned: 6, 7
- Nucleotide salvage pathway: 4, 4
- Oxidative phosphorylation: 4, 10
- Cholesterol metabolism: 4, 3
- Ascorbate and aldarate metabolism: 3, 3
- Others: 3, 2
- Miscellaneous: 3, 3
- Inositol phosphate metabolism: 3, 1
- ROS detoxification: 3, 6
- Aminobenzoate degradation: 2, 4
- Benzoate degradation: 2, 3
- Methane metabolism: 2, 1
- Nucleotide sugar metabolism: 2, 2
- tRNA Charging: 2, 2
- Tetrahydrobiopterin metabolism: 2, 3
- CoA catabolism: 2, 2
- Bile acid synthesis: 2, 5
- Selenoamino acid metabolism: 2, 4
- Phosphonate and phosphinate metabolism: 1, 1
- Biosynthesis of siderophore group nonribosomal peptides: 1, 3
- Squalene and cholesterol synthesis: 1, 1
- O-Glycan degradation: 1, 1
- Aminophosphonate metabolism: 1, 1
- Plant polysaccharide degradation: 1, 1
- Vitamin A metabolism: 1, 3
- Lipoate metabolism: 1, 2
- Carbon fixation in photosynthetic organisms: 1, 1

Biomass reaction biomass444: 0.0030965 10-Formyltetrahydrofolate + 0.0030965 2-Demethylmenaquinone 8 + 0.0030965 5-Methyltetrahydrofolate + 0.0030965 acyl carrier protein + 0.025011 Peptidoglycan polymer (n subunits) + 0.0030965 Adenosylcobalamin + 0.42793 L-alanine + 0.0030965 S-Adenosyl-L-methionine + 0.2467 L-argininium(1+) + 0.20083 L-asparagine + 0.20083 L-aspartate(1-) + 40.1102 ATP + 0.0030965 calcium(2+) + 0.0030965 Chloride + 0.010648 cardiolipin (tetraoctadecanoyl, n-C18:0) + 0.010648 cardiolipin (14-methyl-hexadecanoyl, anteiso-C17) + 0.010648 cardiolipin (15-methyl-hexadecanoyl, iso-C17) + 0.0030965 Coenzyme A + 0.0030965 Co2+ + 0.025011 core oligosaccharide lipid A + 0.084104 CTP + 0.0030965 Cu2+ + 0.076146 L-cysteine + 0.012319 dATP + 0.019719 dCTP + 0.019719 dGTP + DNA replication + 0.012319 dTTP + 0.0030965 Flavin adenine dinucleotide oxidized + 0.0030965 Fe2+ + 0.0030965 Fe3+ + 0.21909 L-glutamine + 0.21909 L-glutamate(1-) + 0.50987 Glycine + 0.0030965 Reduced glutathione + 0.13541 GTP + 35.5403 Water + 0.079264 L-histidine + 0.2418 L-isoleucine + 0.0030965 potassium + 0.37539 L-leucine + 0.28544 L-lysinium(1+) + 0.1278 L-methionine + 0.0030965 magnesium + 0.0030965 Mn2+ + 0.0030965 Menaquinone 8 + 0.0030965 Nicotinamide adenine dinucleotide + 0.0030965 Nicotinamide adenine dinucleotide phosphate + 0.010648 phosphatidylethanolamine (dioctadecanoyl, n-C18:0) + 0.010648 Phosphatidylethanolamine (14-methyl-hexadecanoyl, anteiso-C17) + 0.010648 Phosphatidylethanolamine (15-methyl-hexadecanoyl, iso-C17) + 0.010648 Phosphatidylglycerol (dioctadecanoyl, n-C18:0) + 0.010648 Phosphatidylglycerol (14-methyl-hexadecanoyl, anteiso-C17) + 0.010648 Phosphatidylglycerol (15-methyl-hexadecanoyl, iso-C17) + 0.15452 L-phenylalanine + 0.0030965 Protoheme + 0.18435 L-proline + Protein biosynthesis + 0.0030965 Putrescine + 0.0030965 Pyridoxal 5-phosphate + 0.0030965 Ubiquinone-8 + 0.0030965 Riboflavin + RNA transcription + 0.17946 L-serine + 0.0030965 Siroheme + 0.0030965 sulfate + 0.0030965 Spermidine + 0.0030965 5,6,7,8-Tetrahydrofolate + 0.0030965 Thiamine diphosphate + 0.21107 L-threonine + 0.047202 L-tryptophan + 0.12068 L-tyrosine + 0.025011 Undecaprenyl diphosphate + 0.090832 UTP + 0.35223 L-valine + 0.0030965 Zinc => 0.025011 Peptidoglycan polymer (n-1 subunits) + 40 ADP + 0.0030965 apoprotein + Produced biomass + 0.0030965 Cobinamide + 0.0030965 5,6-Dimethylbenzimidazole + 40 proton + 39.9969 hydrogenphosphate + 0.48459 Diphosphate